Path2Models BMID000000142824: Chloroalkane and chloroalkene degradation
Organism: Neisseria meningitidis serogroup B (strain M01-240149)
2 reactions and 2 genes.
The model assigns no subsystems; reactions are grouped by the KEGG pathway of their KEGG reaction, so a group may be only a fragment of its pathway. Arrows are two-way because the pipeline did not curate directions.

1. trans-3-Chloro-2-propene-1-ol:NAD+ oxidoreductase (MNXR15972_i), EC 1.1.1.1
   H(+) + NADH(2-) + trans-3-Chloroallyl aldehyde <-> 3-chloroprop-2-en-1-ol + NAD(+)  (intracellular)
   Genes: NMBM01240149_0849 or NMBM01240149_1557

2. cis-3-chloro-2-propene-1-ol:NAD+ oxidoreductase (MNXR15973_i), EC 1.1.1.1
   H(+) + NADH(2-) + cis-3-Chloroallyl aldehyde <-> cis-3-chloroprop-2-en-1-ol + NAD(+)  (intracellular)
   Genes: NMBM01240149_0849 or NMBM01240149_1557

Genes: NMBM01240149_0849, NMBM01240149_1557